AGORA2 Escherichia coli DEC14C: Nucleotide interconversion
Organism: Escherichia coli DEC14C
86 reactions and 75 genes.

1. 2,3-Cyclic UMP 3-nucleotidohydrolase, EC 3.1.4.16
   2,3-cyclic UMP(1-) + H2O -> 3-UMP(2-) + H+  (cytosol)
   Genes: BD97_RS00815

2. 2,3-Cyclic CMP 3-nucleotidohydrolase, EC 3.1.4.16
   2,3-Cyclic CMP + H2O -> 3-cmp + H+  (cytosol)
   Genes: BD97_RS00815

3. 2,3-Cyclic AMP 3-nucleotidohydrolase, EC 3.1.4.16
   2,3-Cyclic AMP + H2O -> 3-AMP(2-) + H+  (cytosol)
   Genes: BD97_RS00815

4. 2,3-Cyclic GMP 3-nucleotidohydrolase, EC 3.1.4.16
   2,3-Cyclic GMP + H2O -> 3-GMP + H+  (cytosol)
   Genes: BD97_RS00815

5. Adenylate Kinase, EC 2.7.4.3
   AMP + ATP <-> 2 ADP  (cytosol)
   Genes: 868203.3.612_17.peg

6. Adentylate Kinase (GTP), EC 2.7.4.10, 2.7.4.4
   AMP + GTP <-> ADP + GDP  (cytosol)
   Genes: 868203.3.612_17.peg

7. Adenylate Cyclase, EC 4.6.1.1
   ATP -> 3,5-cyclic AMP(1-) + Diphosphate  (cytosol)
   Genes: (BD97_RS03285 or WP_000281680.1 or BD97_RS07125) or (BD97_RS07125 or WP_000281680.1 or BD97_RS03285)

8. 3, 5-Cyclic-Nucleotide Phosphodiesterase, EC 3.1.4.17, 3.1.4.53
   3,5-cyclic AMP(1-) + H2O -> AMP + H+  (cytosol)
   Genes: BD97_RS07220

9. ADPribose Diphosphatase, EC 3.6.1.13
   ADPribose + H2O -> AMP + 2 H+ + alpha-D-Ribose 5-phosphate  (cytosol)
   Genes: BD97_RS07210 or WP_000917117.1

10. AMP nucleosidase, EC 3.2.2.4
   AMP + H2O -> Adenine + alpha-D-Ribose 5-phosphate  (cytosol)
   Genes: WP_001060242.1 or BD97_RS12585

11. adenine deaminase, EC 3.5.4.2
   Adenine + H2O + H+ -> Hypoxanthine + Ammonium  (cytosol)
   Genes: WP_001065695.1 or BD97_RS03955

12. hypoxanthine dehydrogenase, EC 1.17.1.4
   H2O + Hypoxanthine + NAD+ -> H+ + NADH + Xanthine  (cytosol)
   Genes: BD97_RS21295 or BD97_RS08370 or BD97_RS08365 or BD97_RS08360

13. Purine-Nucleoside Phosphorylase (Xanthosine), EC 2.4.2.-, 2.4.2.1
   phosphate + xanthosine <-> alpha-D-Ribose 1-phosphate + Xanthine  (cytosol)
   Genes: BD97_RS00150 or BD97_RS10500 or (WP_000224879.1 or WP_000084573.1)

14. Purine-Nucleoside Phosphorylase (Adenosine), EC 2.4.2.1
   Adenosine + phosphate <-> Adenine + alpha-D-Ribose 1-phosphate  (cytosol)
   Genes: BD97_RS00150 or BD97_RS10500 or (WP_000084573.1 or WP_000224879.1)

15. Ap4A hydrolase, EC 3.6.1.41
   P(1),P(4)-bis(5-adenosyl) tetraphosphate(4-) + H2O -> 2 ADP + 2 H+  (cytosol)
   Genes: BD97_RS22410

16. 3, 5-Bisphosphate Nucleotidase, EC 3.1.3.7, 3.1.3.97
   H2O + adenosine 3,5-bismonophosphate(4-) -> AMP + phosphate  (cytosol)
   Genes: BD97_RS00810

17. 3,5-Cyclic-nucleotide 5-nucleotidohydrolase
   3,5-Cyclic nucleotide + H2O <-> Nucleoside 5-phosphate  (cytosol)
   Genes: BD97_RS07220

18. ATPcytidine 5-Phosphotransferase, EC 2.7.1.213, 2.7.1.48
   ATP + Cytidine -> ADP + CMP + H+  (cytosol)
   Genes: BD97_RS12200 or WP_001295424.1 or (BD97_RS08695 or WP_000808382.1)

19. cytidine kinase (GTP), EC 2.7.1.213, 2.7.1.48
   Cytidine + GTP -> CMP + GDP + H+  (cytosol)
   Genes: BD97_RS12200 or WP_001295424.1 or (WP_000808382.1 or BD97_RS08695)

20. Cytidylate Kinase (CMP), EC 2.7.4.14, 2.7.4.25
   ATP + CMP <-> ADP + CDP  (cytosol)
   Genes: BD97_RS17835 or WP_000125016.1

21. adenylate kinase (CTP)
   AMP + CTP <-> ADP + CDP  (cytosol)
   Genes: 868203.3.612_17.peg

22. Nucleoside-Diphosphate Kinase (ATP:CDP), EC 2.7.4.6
   ATP + CDP <-> ADP + CTP  (cytosol)
   Genes: BD97_RS09980 or WP_000963837.1

23. dCTP deaminase, EC 3.5.4.13
   CTP + H2O + H+ -> Ammonium + UTP  (cytosol)
   Genes: BD97_RS12205 or WP_001234767.1

24. CTP Synthase (NH3), EC 6.3.4.2
   ATP + Ammonium + UTP -> ADP + CTP + 2 H+ + phosphate  (cytosol)
   Genes: BD97_RS08810 or (WP_000207685.1 or BD97_RS06555)

25. ribonucleoside-triphosphate reductase (CTP), EC 1.17.4.2
   CTP + Reduced thioredoxin -> dCTP + H2O + Oxidized thioredoxin  (cytosol)
   Genes: BD97_RS00720

26. adenylate kinase (dCTP)
   AMP + dCTP <-> ADP + dCDP  (cytosol)
   Genes: 868203.3.612_17.peg

27. Cytidylate Kinase (dCMP), EC 2.7.4.13, 2.7.4.14, 2.7.4.25
   ATP + dCMP <-> ADP + dCDP  (cytosol)
   Genes: BD97_RS17835 or WP_000125016.1

28. Nucleoside-Diphosphate Kinase (ATP:dCDP), EC 2.7.4.6
   ATP + dCDP <-> ADP + dCTP  (cytosol)
   Genes: BD97_RS09980 or WP_000963837.1

29. dCTP deaminase, EC 3.5.4.13
   dCTP + H2O + H+ -> dUTP + Ammonium  (cytosol)
   Genes: BD97_RS12205 or WP_001234767.1

30. adenylate kinase (dUTP)
   AMP + dUTP <-> ADP + dUDP  (cytosol)
   Genes: 868203.3.612_17.peg

31. Nucleoside-Diphosphate Kinase (ATP:dUDP), EC 2.7.4.6
   ATP + dUDP <-> ADP + dUTP  (cytosol)
   Genes: BD97_RS09980 or WP_000963837.1

32. ATP:dUMP Phosphotransferase, EC 3.2.1.18
   ATP + dUMP <-> ADP + dUDP  (cytosol)
   Genes: BD97_RS04260 or WP_001295237.1 or BD97_RS01565

33. UTPcytidine 5-phosphotransferase, EC 2.7.1.48
   Cytidine + UTP -> CMP + H+ + UDP  (cytosol)
   Genes: BD97_RS12200 or WP_001295424.1 or (WP_000808382.1 or BD97_RS08695)

34. Nucleoside-Diphosphate Kinase (ATP:UDP), EC 2.7.4.6
   ATP + UDP <-> ADP + UTP  (cytosol)
   Genes: 868203.3.2961_16.peg

35. ribonucleoside-triphosphate reductase (UTP), EC 1.17.4.2
   Reduced thioredoxin + UTP -> dUTP + H2O + Oxidized thioredoxin  (cytosol)
   Genes: BD97_RS00720

36. Uridine triphosphate:AMP phosphotransferase, EC 2.7.4.10
   AMP + UTP <-> ADP + UDP  (cytosol)
   Genes: 868203.3.612_17.peg

37. Ribonucleoside-Diphosphate Reductase (CDP), EC 1.17.4.1
   CDP + Reduced thioredoxin -> dCDP + H2O + Oxidized thioredoxin  (cytosol)
   Genes: BD97_RS11265 or (BD97_RS09315 and unknown gene and BD97_RS09310) or BD97_RS11270

38. Deoxyguanylate Kinase (dGMP:ATP), EC 2.7.4.12, 2.7.4.13, 2.7.4.8
   ATP + dGMP <-> ADP + dGDP  (cytosol)
   Genes: (WP_001295237.1 or BD97_RS01565 or BD97_RS04260) or (BD97_RS01565 or WP_001295237.1 or BD97_RS04260)

39. adenylate kinase (dGTP)
   AMP + dGTP <-> ADP + dGDP  (cytosol)
   Genes: 868203.3.612_17.peg

40. Nucleoside-Diphosphate Kinase (ATP:dGDP), EC 2.7.4.6
   ATP + dGDP <-> ADP + dGTP  (cytosol)
   Genes: BD97_RS09980 or WP_000963837.1

41. Nucleoside triphosphate tripolyhydrolase, EC 3.1.5.1
   dGTP + H2O -> Deoxyguanosine + triphosphate(5-)  (cytosol)
   Genes: WP_000271618.1

42. adenylate kinase (Inorganic triphosphate), EC 2.7.4.3
   AMP + triphosphate(5-) <-> ADP + Diphosphate  (cytosol)
   Genes: BD97_RS20380 or WP_001345715.1

43. Deoxyuridine Kinase (ATP:Deoxyuridine), EC 2.7.1.145, 2.7.1.21
   ATP + Deoxyuridine -> ADP + dUMP + H+  (cytosol)
   Genes: (BD97_RS16390 or WP_000068079.1) or WP_001173673.1

44. Thymidylate Synthase, EC 2.1.1.45
   dUMP + 5,10-Methylenetetrahydrofolate -> 7,8-Dihydrofolate + dTMP  (cytosol)
   Genes: 868203.3.3276_20.peg or 868203.3.65_20.peg

45. DTMP Kinase, EC 2.7.4.12, 2.7.4.13, 2.7.4.9
   ATP + dTMP -> ADP + dTDP  (cytosol)
   Genes: WP_001257000.1 or BD97_RS16945

46. adenylate kinase (dTTP)
   AMP + dTTP <-> ADP + dTDP  (cytosol)
   Genes: 868203.3.612_17.peg

47. Nucleoside-Diphosphate Kinase (ATP:dTDP), EC 2.7.4.6
   ATP + dTDP <-> ADP + dTTP  (cytosol)
   Genes: BD97_RS09980 or WP_000963837.1

48. Deoxyuridine Phosphorylase, EC 2.4.2.1, 2.4.2.2, 2.4.2.3, 2.4.2.4
   Deoxyuridine + phosphate <-> 2-Deoxy-D-ribose 1-phosphate + uracil  (cytosol)
   Genes: BD97_RS00150 or (WP_000084573.1 or WP_000224879.1)

49. guanosine-5-triphosphate,3-diphosphate diphosphatase, EC 3.6.1.40
   Guanosine 3-diphosphate 5-triphosphate + H2O -> H+ + phosphate + Guanosine 3,5-bis(diphosphate)  (cytosol)
   Genes: WP_001384924.1 or BD97_RS03425

50. guanosine-3,5-bis(diphosphate) 3-diphosphatase, EC 3.1.7.2
   H2O + Guanosine 3,5-bis(diphosphate) -> GDP + Diphosphate  (cytosol)
   Genes: BD97_RS04250 or BD97_RS08790

51. Inosine hydrolase, EC 3.2.2.8
   H2O + Inosine -> Hypoxanthine + D-ribose  (cytosol)
   Genes: BD97_RS11700 or BD97_RS22515

52. Nucleoside-Diphosphate Kinase (ATP:GDP), EC 2.7.4.6
   ATP + GDP <-> ADP + GTP  (cytosol)
   Genes: BD97_RS09980 or WP_000963837.1

53. Nucleoside-Diphosphate Kinase (ATP:DIDP), EC 2.7.4.6
   ATP + dIDP <-> ADP + dITP(4-)  (cytosol)
   Genes: WP_000963837.1

54. ATP:nucleoside-phosphate phosphotransferase
   ATP + Nucleoside phosphate <-> ADP + Nucleoside diphosphate  (cytosol)
   Genes: WP_001295237.1 or BD97_RS01565 or BD97_RS04260

55. 5-Nucleotidase (dAMP), EC 3.1.3.5, 3.1.3.89
   dAMP(2-) + H2O -> 2-deoxyadenosine + phosphate  (cytosol)
   Genes: BD97_RS20350

56. Deoxyadenosine Deaminase, EC 3.5.4.4
   2-deoxyadenosine + H2O + H+ -> Deoxyinosine + Ammonium  (cytosol)
   Genes: BD97_RS14600 or WP_000567490.1

57. 5-Nucleotidase (AMP), EC 3.1.3.5
   AMP + H2O -> Adenosine + phosphate  (cytosol)
   Genes: BD97_RS20350

58. Adenosine Kinase, EC 2.7.1.20, 2.7.1.74
   Adenosine + ATP -> ADP + AMP + H+  (cytosol)
   Genes: WP_001269520.1 or BD97_RS22160

59. 5-Nucleotidase (dGMP), EC 3.1.3.5, 3.1.3.89
   dGMP + H2O -> Deoxyguanosine + phosphate  (cytosol)
   Genes: BD97_RS20350

60. 3, 5-Cyclic-Nucleotide Phosphodiesterase, EC 3.1.4.17, 3.1.4.35
   3,5-cyclic GMP(1-) + H2O -> GMP + H+  (cytosol)
   Genes: BD97_RS07220

61. Guanylate Kinase (GMP:ATP), EC 2.7.4.8
   ATP + GMP <-> ADP + GDP  (cytosol)
   Genes: (WP_001295237.1 or BD97_RS01565 or BD97_RS04260) or (BD97_RS04260 or BD97_RS01565 or WP_001295237.1)

62. guanylate kinase (GMPdATP), EC 2.7.4.8
   dATP + GMP <-> dADP + GDP  (cytosol)
   Genes: BD97_RS04260 or WP_001295237.1 or BD97_RS01565

63. adenylate kinase (dATP)
   AMP + dATP <-> ADP + dADP  (cytosol)
   Genes: 868203.3.612_17.peg

64. Nucleoside-Diphosphate Kinase (ATP:dADP), EC 2.7.4.6
   ATP + dADP <-> ADP + dATP  (cytosol)
   Genes: BD97_RS09980 or WP_000963837.1

65. ATP:AMP Phosphotransferase Ec:2.7.4.11
   ATP + dAMP(2-) <-> ADP + dADP  (cytosol)
   Genes: WP_001345715.1 or BD97_RS20380

66. GMP Reductase, EC 1.7.1.7
   GMP + 2 H+ + NADPH -> IMP + NADP+ + Ammonium  (cytosol)
   Genes: 868203.3.212.peg

67. Adenylosuccinate Synthase, EC 6.3.4.4
   L-aspartate + GTP + IMP -> N6-(1,2-Dicarboxyethyl)-AMP + GDP + 2 H+ + phosphate  (cytosol)
   Genes: 868203.3.4962.peg or 868203.3.4963.peg

68. IMP Dehydrogenase, EC 1.1.1.205
   H2O + IMP + NAD+ -> H+ + NADH + Xanthosine 5-phosphate  (cytosol)
   Genes: 868203.3.2949_19.peg

69. GMP Synthase, EC 6.3.5.2
   ATP + L-glutamine + H2O + Xanthosine 5-phosphate -> AMP + L-glutamate + GMP + 2 H+ + Diphosphate  (cytosol)
   Genes: 868203.3.2950_17.peg

70. 5-Nucleotidase (GMP), EC 3.1.3.5
   GMP + H2O -> Guanosine + phosphate  (cytosol)
   Genes: BD97_RS20350

71. Guanosine ribohydrolase, EC 3.2.2.1
   Guanosine + H2O -> Guanine + D-ribose  (cytosol)
   Genes: BD97_RS11700 or BD97_RS22515

72. guanosine kinase, EC 2.7.1.73
   ATP + Guanosine -> ADP + GMP + H+  (cytosol)
   Genes: BD97_RS20365

73. Guanosine Aminohydrolase, EC 3.5.4.15
   Guanosine + H2O + H+ <-> Ammonium + xanthosine  (cytosol)
   Genes: BD97_RS12340

74. Xanthosine hydrolase, EC 3.2.2.8
   H2O + xanthosine -> D-ribose + Xanthine  (cytosol)
   Genes: BD97_RS11700 or BD97_RS22515

75. 5-Nucleotidase (XMP), EC 3.1.3.5
   H2O + Xanthosine 5-phosphate -> phosphate + xanthosine  (cytosol)
   Genes: BD97_RS20350

76. Ribonucleoside-Diphosphate Reductase (ADP), EC 1.17.4.1
   ADP + Reduced thioredoxin -> dADP + H2O + Oxidized thioredoxin  (cytosol)
   Genes: BD97_RS11265 or (BD97_RS09315 and unknown gene and BD97_RS09310) or BD97_RS11270

77. Ribonucleoside-Diphosphate Reductase (GDP), EC 1.17.4.1
   GDP + Reduced thioredoxin -> dGDP + H2O + Oxidized thioredoxin  (cytosol)
   Genes: BD97_RS11265 or (BD97_RS09310 and unknown gene and BD97_RS09315) or BD97_RS11270

78. Ribonucleoside-Diphosphate Reductase (UDP), EC 1.17.4.1
   Reduced thioredoxin + UDP -> dUDP + H2O + Oxidized thioredoxin  (cytosol)
   Genes: BD97_RS11265 or (BD97_RS09310 and unknown gene and BD97_RS09315) or BD97_RS11270

79. ribonucleoside-triphosphate reductase (ATP), EC 1.17.4.2
   ATP + Reduced thioredoxin -> dATP + H2O + Oxidized thioredoxin  (cytosol)
   Genes: BD97_RS00720

80. ribonucleoside-triphosphate reductase (GTP), EC 1.17.4.2
   GTP + Reduced thioredoxin -> dGTP + H2O + Oxidized thioredoxin  (cytosol)
   Genes: BD97_RS00720

81. Sulfate Adenylyltransferase, EC 2.7.7.4
   ATP + H+ + sulfate -> 5-adenylyl sulfate(2-) + Diphosphate  (cytosol)
   Genes: 868203.3.3197_9.peg or 868203.3.3198_10.peg

82. Adenylyl-Sulfate Kinase, EC 2.7.1.25
   5-adenylyl sulfate(2-) + ATP -> ADP + H+ + Phosphoadenosine phosphosulfate  (cytosol)
   Genes: 868203.3.3196.peg

83. Thymidine Kinase (ATP:Thymidine), EC 2.7.1.145, 2.7.1.21
   ATP + Thymidine -> ADP + dTMP + H+  (cytosol)
   Genes: (BD97_RS16390 or WP_000068079.1) or WP_001173673.1

84. UMP Kinase, EC 2.7.4.14, 2.7.4.22, 2.7.4.4
   ATP + UMP <-> ADP + UDP  (cytosol)
   Genes: (BD97_RS20380 or WP_001345715.1) or (BD97_RS01565 or WP_001295237.1 or BD97_RS04260)

85. ITPcytidine 5-phosphotransferase, EC 2.7.4.14
   Cytidine + ITP(3-) -> CMP + H+ + IDP(3-)  (cytosol)
   Genes: (BD97_RS17835 or WP_000125016.1) or (WP_000808382.1 or BD97_RS08695)

86. Nucleoside-Diphosphate Kinase (ATP:IDP), EC 2.7.4.6
   ATP + IDP(3-) <-> ADP + ITP(3-)  (cytosol)
   Genes: BD97_RS09980 or WP_000963837.1

Genes: BD97_RS00815, WP_001065695.1, BD97_RS03955, 868203.3.612_17.peg, BD97_RS20380, WP_001345715.1, BD97_RS03285, WP_000281680.1, BD97_RS07125, WP_001269520.1, BD97_RS22160, BD97_RS07210, WP_000917117.1, 868203.3.3196.peg, 868203.3.4962.peg, 868203.3.4963.peg, WP_001060242.1, BD97_RS12585, BD97_RS22410, BD97_RS00810, BD97_RS07220, BD97_RS08810, WP_000207685.1, BD97_RS06555, BD97_RS12200, WP_001295424.1, BD97_RS08695, WP_000808382.1, BD97_RS17835, WP_000125016.1, BD97_RS14600, WP_000567490.1, BD97_RS12205, WP_001234767.1, WP_001295237.1, BD97_RS01565, BD97_RS04260, WP_001257000.1, BD97_RS16945, BD97_RS16390, WP_000068079.1, WP_001173673.1, BD97_RS00150, WP_000084573.1, WP_000224879.1, 868203.3.212.peg, 868203.3.2950_17.peg, BD97_RS11700, BD97_RS22515, BD97_RS20365, WP_001384924.1, BD97_RS03425, BD97_RS21295, BD97_RS08370, BD97_RS08365, BD97_RS08360, 868203.3.2949_19.peg, BD97_RS09980, WP_000963837.1, 868203.3.2961_16.peg, BD97_RS20350, WP_000271618.1, BD97_RS04250, BD97_RS08790, BD97_RS10500, BD97_RS11265, BD97_RS09315, BD97_RS09310, BD97_RS11270, BD97_RS00720, 868203.3.3197_9.peg, 868203.3.3198_10.peg, 868203.3.3276_20.peg, 868203.3.65_20.peg, BD97_RS12340